One subsystem of Path2Models BMID000000141195, a genome-scale metabolic model of Borrelia bissettii (strain DN127): 1 reaction and 1 gene.
The model assigns no subsystems; reactions are grouped by the KEGG pathway of their KEGG reaction, so a group may be only a fragment of its pathway. Arrows are two-way because the pipeline did not curate directions.

- (6R)-5,10-methylenetetrahydrofolate + H2O + glycine <=> L-serine + (6S)-5,6,7,8-tetrahydrofolate in the intracellular. 5,10-Methylenetetrahydrofolate:glycine hydroxymethyltransferase (EC 2.1.2.1), encoded by BbiDN127_0605.

Subsystem: Cyanoamino acid metabolism